# Cardiolipin Biosynthesis CL(18:0/18:1(11Z)/18:0/22:6(4Z,7Z,10Z,13Z,16Z,19Z)) (SMP0069558, PW070571)

Organism: Mus musculus
Category: Metabolic

## Summary
Cardiolipin (CL) is an important component of the inner mitochondrial membrane where it constitutes about 20% of the total lipid composition. It is essential for the optimal function of numerous enzymes that are involved in mitochondrial energy metabolism (Wikipedia). Cardiolipin biosynthesis occurs mainly in the mitochondria, but there also exists an alternative synthesis route for CDP-diacylglycerol that takes place in the endoplasmic reticulum. This second route may supplement this pathway. All membrane-localized enzymes are coloured dark green in the image. First, dihydroxyacetone phosphate (or glycerone phosphate) from glycolysis is used by the cytosolic enzyme glycerol-3-phosphate dehydrogenase [NAD(+)] to synthesize sn-glycerol 3-phosphate. Second, the mitochondrial outer membrane enzyme glycerol-3-phosphate acyltransferase esterifies an acyl-group to the sn-1 position of sn-glycerol 3-phosphate to form 1-acyl-sn-glycerol 3-phosphate (lysophosphatidic acid or LPA). Third, the enzyme 1-acyl-sn-glycerol-3-phosphate acyltransferase converts LPA into phosphatidic acid (PA or 1,2-diacyl-sn-glycerol 3-phosphate) by esterifying an acyl-group to the sn-2 position of the glycerol backbone. PA is then transferred to the inner mitochondrial membrane to continue cardiolipin synthesis. Fourth, magnesium-dependent phosphatidate cytidylyltransferase catalyzes the conversion of PA into CDP-diacylglycerol. Fifth, CDP-diacylglycerol--glycerol-3-phosphate 3-phosphatidyltransferase synthesizes phosphatidylglycerophosphate (PGP). Sixth, phosphatidylglycerophosphatase and protein-tyrosine phosphatase dephosphorylates PGP to form phosphatidylglycerol (PG). Last, cardiolipin synthase catalyzes the synthesis of cardiolipin by transferring a phosphatidyl group from a second CDP-diacylglycerol to PG. It requires a divalent metal cation cofactor.

## Reactions and transport
1. NADH + Dihydroxyacetone phosphate + Hydrogen Ion => NAD + Glycerol 3-phosphate; enzyme: Glycerol-3-phosphate dehydrogenase [NAD(+)], cytoplasmic (Gpd1)
2. Stearoyl-CoA + Glycerol 3-phosphate => Coenzyme A + LPA(18:0/0:0); enzyme: Glycerol-3-phosphate acyltransferase 1, mitochondrial (Gpam)
3. LPA(18:0/0:0) + cis-Vaccenoyl-CoA => Coenzyme A + PA(18:0/18:1(11Z)); enzyme: 1-acyl-sn-glycerol-3-phosphate acyltransferase epsilon (Agpat5)
4. Transport: PA(18:0/18:1(11Z)) [Mitochondrial Outer Membrane] => PA(18:0/18:1(11Z)) [Mitochondrial Inner Membrane]
5. Cytidine triphosphate + PA(18:0/18:1(11Z)) => CDP-DG(18:0/18:1(11Z)) + Pyrophosphate; enzyme: Phosphatidate cytidylyltransferase 2 (Cds2); EC 2.7.7.41
6. CDP-DG(18:0/18:1(11Z)) + Glycerol 3-phosphate => Cytidine monophosphate + PGP(18:0/18:1(11Z)); enzyme: CDP-diacylglycerol--glycerol-3-phosphate 3-phosphatidyltransferase, mitochondrial (Pgs1); EC 2.7.8.5
7. Water + PGP(18:0/18:1(11Z)) => PG(18:0/18:1(11Z)) + Phosphate; enzyme: Phosphatidylglycerophosphatase and protein-tyrosine phosphatase 1 (Ptpmt1)
8. CDP-DG(18:0/22:6(4Z,7Z,10Z,13Z,16Z,19Z)) + PG(18:0/18:1(11Z)) => Cytidine monophosphate + CL(18:0/18:1(11Z)/18:0/22:6(4Z,7Z,10Z,13Z,16Z,19Z)); enzyme: Cardiolipin synthase (CMP-forming) (Crls1)

## Linked pathways
Glycolysis via Dihydroxyacetone phosphate

## Proteins
Glycerol-3-phosphate acyltransferase 1, mitochondrial (Gpam, Q61586); Phosphatidylglycerophosphatase and protein-tyrosine phosphatase 1 (Ptpmt1, Q66GT5); CDP-diacylglycerol--glycerol-3-phosphate 3-phosphatidyltransferase, mitochondrial (Pgs1, Q8BHF7); Phosphatidate cytidylyltransferase 2 (Cds2, Q99L43); 1-acyl-sn-glycerol-3-phosphate acyltransferase epsilon (Agpat5, Q9D1E8); Cardiolipin synthase (CMP-forming) (Crls1, Q80ZM8); Glycerol-3-phosphate dehydrogenase [NAD(+)], cytoplasmic (Gpd1, P13707)

## Metabolites
CDP-DG(18:0/18:1(11Z)); CDP-DG(18:0/22:6(4Z,7Z,10Z,13Z,16Z,19Z)); CL(18:0/18:1(11Z)/18:0/22:6(4Z,7Z,10Z,13Z,16Z,19Z)); Coenzyme A; Cytidine monophosphate; Cytidine triphosphate; Dihydroxyacetone phosphate; Glycerol 3-phosphate; Hydrogen Ion; LPA(18:0/0:0); NAD; NADH; PA(18:0/18:1(11Z)); PG(18:0/18:1(11Z)); PGP(18:0/18:1(11Z)); Phosphate; Pyrophosphate; Stearoyl-CoA; Water; cis-Vaccenoyl-CoA